Starch and sucrose metabolism in Streptococcus salivarius (metagenomic species pangenome msp_0380)
Subsystem of Gut microbiome atlas model msp_0380, a genome-scale metabolic model of Streptococcus salivarius (metagenomic species pangenome msp_0380). It holds 15 reactions.
The model file names no subsystems; reactions are grouped by the subsystem or pathway that their identifiers have in BiGG, VMH, KEGG or MetaCyc, so a group may be only a fragment of its pathway.

1. beta-D-Glucoside glucohydrolase, EC 3.2.1.21
   H2O + CELB => 2 beta-D-Glucose  (cytosol)

2. 1,4-beta-D-Glucan glucohydrolase, EC 3.2.1.74, 3.2.1.21
   H2O + CELB => 2 D-Glucose  (cytosol)

3. Cellobiose:orthophosphate alpha-D-glucosyltransferase, EC 2.4.1.20
   Phosphate + H+ + CELB <=> D-Glucose + Glucose-1-phosphate  (cytosol)

4. Amylomaltase (maltotriose), EC 2.4.1.25
   Maltose + Amylotriose <=> D-Glucose + Maltotetraose  (cytosol)

5. Amylomaltase (maltotetraose), EC 2.4.1.25
   Maltose + Maltotetraose <=> D-Glucose + Maltopentaose  (cytosol)

6. Amylomaltase (maltopentaose), EC 2.4.1.25
   Maltose + Maltopentaose <=> D-Glucose + Maltohexaose  (cytosol)

7. ATP:alpha-D-glucose-1-phosphate adenyltransferase, EC 2.7.7.27
   ATP + Glucose-1-phosphate <=> PPi + ADPglucose  (cytosol)

8. 1,4-alpha-D-Glucan:orthophosphate alpha-D-glucosyltransferase, EC 2.4.1.1
   Phosphate + H+ + Starch <=> Glucose-1-phosphate + Amylose  (cytosol)

9. Sucrose 6-phosphate fructohydrolase, EC 3.2.1.26
   H2O + 6-Phosphosucrose => D-glucose-6-phosphate + D-Fructose  (cytosol)

10. Cyclomaltodextrin dextrin-hydrolase (decyclizing), EC 3.2.1.54
   H2O + Cyclomaltodextrin => Maltodextrin  (cytosol)

11. D-Glucoside glucohydrolase, EC 3.2.1.21
   H2O + D-Glucoside => D-Glucose + ROH  (cytosol)

12. rxn11965, EC 2.7.1.69
   H+ + TRHL + Protein N-pros-phosphohistidine => Trehalose 6-phosphate + Protein histidine  (cytosol)

13. alpha,alpha-Trehalose-6-phosphate phosphoglucohydrolase, EC 3.2.1.122, 3.2.1.93
   H2O + Trehalose 6-phosphate => D-Glucose + D-glucose-6-phosphate  (cytosol)

14. 1,4-alpha-D-Glucan maltohydrolase, EC 3.2.1.2
   Starch => 4 D-Glucose + Maltose  (cytosol)

15. alpha-D-Glucoside glucohydrolase, EC 3.2.1.20
   H2O + Maltose => 2 D-Glucose  (cytosol)